One subsystem of AGORA2 Staphylococcus aureus M1544, a genome-scale metabolic model of Staphylococcus aureus M1544, version 2.01: 5 reactions and 7 genes.

1. Acetoacetyl Coenzyme A:Acetate Coa-Transferase, EC 6.2.1.16
   Acetoacetate + ATP + CoA => Acetoacetyl-CoA + AMP + Diphosphate  (cytosol)
   Genes: (UEK_RS07095 or UEK_RS07380 or UEK_RS09160) and unknown gene

2. 2-Oxobutanoate formate lyase, EC 2.3.1.54
   2-Oxobutanoate + CoA => Formate + Propanoyl-CoA  (cytosol)
   Genes: UEK_RS07330

3. Phosphate acetyltransferase, EC 2.3.1.8
   phosphate + Propanoyl-CoA => CoA + Propanoyl phosphate  (cytosol)
   Genes: UEK_RS09225

4. Propionate kinase, EC 2.7.2.1
   ADP + Propanoyl phosphate <=> ATP + Propionate  (cytosol)
   Genes: UEK_RS15450

5. Acetate Coenzyme A Ligase (ADP-Forming), EC 6.2.1.13
   ATP + CoA + Propionate => ADP + phosphate + Propanoyl-CoA  (cytosol)
   Genes: unknown gene and UEK_RS15580

Genes: UEK_RS07095, UEK_RS07380, UEK_RS09160, UEK_RS15580, UEK_RS07330, UEK_RS15450, UEK_RS09225

Subsystem: Propanoate metabolism